Cardiolipin Biosynthesis CL(20:3(11Z,14Z,17Z)/18:0/18:2(9Z,12Z)/18:1(9Z)) (SMP0318673)

Organism: Mus musculus
Category: Metabolite Pathway / Metabolic

Description
Cardiolipin (CL) is an important component of the inner mitochondrial membrane where it constitutes about 20% of the total lipid composition. It is essential for the optimal function of numerous enzymes that are involved in mitochondrial energy metabolism (Wikipedia). Cardiolipin biosynthesis occurs mainly in the mitochondria, but there also exists an alternative synthesis route for CDP-diacylglycerol that takes place in the endoplasmic reticulum. This second route may supplement this pathway. All membrane-localized enzymes are coloured dark green in the image. First, dihydroxyacetone phosphate (or glycerone phosphate) from glycolysis is used by the cytosolic enzyme glycerol-3-phosphate dehydrogenase [NAD(+)] to synthesize sn-glycerol 3-phosphate. Second, the mitochondrial outer membrane enzyme glycerol-3-phosphate acyltransferase esterifies an acyl-group to the sn-1 position of sn-glycerol 3-phosphate to form 1-acyl-sn-glycerol 3-phosphate (lysophosphatidic acid or LPA). Third, the enzyme 1-acyl-sn-glycerol-3-phosphate acyltransferase converts LPA into phosphatidic acid (PA or 1,2-diacyl-sn-glycerol 3-phosphate) by esterifying an acyl-group to the sn-2 position of the glycerol backbone. PA is then transferred to the inner mitochondrial membrane to continue cardiolipin synthesis. Fourth, magnesium-dependent phosphatidate cytidylyltransferase catalyzes the conversion of PA into CDP-diacylglycerol. Fifth, CDP-diacylglycerol--glycerol-3-phosphate 3-phosphatidyltransferase synthesizes phosphatidylglycerophosphate (PGP). Sixth, phosphatidylglycerophosphatase and protein-tyrosine phosphatase dephosphorylates PGP to form phosphatidylglycerol (PG). Last, cardiolipin synthase catalyzes the synthesis of cardiolipin by transferring a phosphatidyl group from a second CDP-diacylglycerol to PG. It requires a divalent metal cation cofactor.

Reactions among these elements
1. Dihydroxyacetone phosphate + NADH => Glycerol 3-phosphate + NAD; catalyst: Glycerol-3-phosphate dehydrogenase [NAD(+)], cytoplasmic (Gpd1)

Proteins
Glycerol-3-phosphate dehydrogenase [NAD(+)], cytoplasmic (Gpd1, P13707); Glycerol-3-phosphate dehydrogenase [NAD(+)], cytoplasmic (Gpd1, Q5DTS5); 1-Acyl-sn-glycerol-3-phosphate acyltransferase epsilon (Agpat5, Q9D1E8); 1-acyl-sn-glycerol-3-phosphate acyltransferase epsilon (Agpat5, Q8CGN6); Phosphatidate cytidylyltransferase 2 (Cds2, Q99L43); Phosphatidate cytidylyltransferase 2 (Cds2, Q6NSU1); CDP-diacylglycerol--glycerol-3-phosphate 3-phosphatidyltransferase, mitochondrial (Pgs1, Q8BHF7); CDP-diacylglycerol--glycerol-3-phosphate 3-phosphatidyltransferase, mitochondrial (Pgs1, Q8R4R7); Phosphatidylglycerophosphatase and protein-tyrosine phosphatase 1 (Ptpmt1, Q66GT5); Phosphatidylglycerophosphatase and protein-tyrosine phosphatase 1 (Ptpmt1, Q9D622); Glycerol-3-phosphate acyltransferase; Cardiolipin synthase

Genes in the diagram
Gpam, Crls1

Metabolites
CDP-DG(18:2(9Z,12Z)/18:1(9Z)); Coenzyme A; Cytidine monophosphate; Cytidine triphosphate; Dihydroxyacetone phosphate; Eicosatrienoyl-CoA; Glycerol 3-phosphate; Hydrogen Ion; NAD; NADH; PG(16:0/16:0); Phosphate; Pyrophosphate; Stearoyl-CoA; Water

References
PMID 3027100, PMID 3755721, PMID 3015943, PMID 1721057, PMID 16682971, PMID 16141072